Lactobacillus rhamnosus strain Lrh23 (Tjmoutinho/Lactobacillus), a genome-scale metabolic model of Lacticaseibacillus rhamnosus: subsystems with one or two reactions
The model file names no subsystems; reactions are grouped by the subsystem or pathway that their identifiers have in BiGG, VMH, KEGG or MetaCyc, so a group may be only a fragment of its pathway.

Limonene and pinene degradation
1. trans-2-Methyl-5-isopropylhexa-2,5-dienal dehydrogenase, EC 1.2.1.-
   H2O + NAD + trans-2-Methyl-5-isopropylhexa-2,5-dienal <-> NADH + 2 H+ + trans-2-Methyl-5-isopropylhexa-2,5-dienoic acid  (cytosol)
   Genes: 47715_._143_._peg_._852
2. cis-2-Methyl-5-isopropylhexa-2,5-dienal dehydrogenase, EC 1.2.1.-
   H2O + NAD + cis-2-Methyl-5-isopropylhexa-2,5-dienal <-> NADH + 2 H+ + cis-2-Methyl-5-isopropylhexa-2,5-dienoic acid  (cytosol)
   Genes: 47715_._143_._peg_._852

S-adenosyl-L-methionine cycle I
1. S-ribosylhomocysteine lyase, EC 4.4.1.21
   S-Ribosylhomocysteine -> Homocysteine + 4-5-dihydroxy-2-3-pentanedione  (cytosol)
   Genes: 47715_._143_._peg_._1756

superpathway of purines degradation in plants
1. Guanosine aminohydrolase, EC 3.5.4.15
   H2O + H+ + Guanosine <-> NH3 + Xanthosine  (cytosol)
   Genes: 47715_._143_._peg_._2573

glycerol-3-phosphate to cytochrome bo oxidase electron transfer
1. sn-glycerol 3-phosphate:ubiquinone-8 oxidoreductase, EC 1.1.5.3, 1.1.99.5
   Glycerol-3-phosphate + Ubiquinone-8 -> Glycerone-phosphate + Ubiquinol-8  (cytosol)
   Genes: 47715_._143_._peg_._514
2. anaerobic glycerol-3-phosphate dehydrogenase, EC 1.1.5.3, 1.1.99.5
   Glycerol-3-phosphate + 2-Demethylmenaquinone 8 -> Glycerone-phosphate + 2-Demethylmenaquinol 8  (cytosol)
   Genes: 47715_._143_._peg_._514

superpathway of (Kdo)2-lipid A biosynthesis
1. D-arabinose-5-phosphate aldose-ketose-isomerase, EC 5.3.1.13
   D-Arabinose5-phosphate <-> D-Ribulose5-phosphate  (cytosol)
   Genes: 47715_._143_._peg_._49

(aminomethyl)phosphonate degradation
1. diphosphate phosphohydrolase, EC 3.6.1.1
   H2O + PPi -> 2 Phosphate + H+  (cytosol)
   Genes: 47715_._143_._peg_._2587

beta-Alanine metabolism
1. N-Acetyl-beta-alanine amidohydrolase, EC 3.5.1.21
   H2O + N-Acetyl-beta-alanine <-> Acetate + beta-Alanine  (cytosol)
   Genes: 47715_._143_._peg_._1219 or 47715_._143_._peg_._2537
2. beta-alanyl-CoA ammonia-lyase (acryloyl-CoA-forming), EC 4.3.1.6
   beta-Alanyl-CoA <-> NH3 + Acrylyl-CoA  (cytosol)
   Genes: 47715_._143_._peg_._172

Phosphonate and phosphinate metabolism
1. CTP:ethanolamine-phosphate cytidylyltransferase, EC 2.7.7.14
   CTP + Ciliatine <-> PPi + H+ + CMPciliatine  (cytosol)
   Genes: 47715_._143_._peg_._1301

2-deoxy-D-glucose 6-phosphate degradation
1. 2-deoxy-D-gluconate 3-dehydrogenase, EC 1.1.1.125
   NAD + 2-Deoxy-D-gluconate <-> NADH + H+ + 3-Dehydro-2-deoxy-D-gluconate  (cytosol)
   Genes: 47715_._143_._peg_._50

pyruvate fermentation to opines
1. N-(D-1-carboxyethyl)-beta-alanine:NAD+ oxidoreductase (beta-alanine-forming), EC 1.5.1.26
   H2O + NAD + beta-Alanopine <-> NADH + Pyruvate + H+ + beta-Alanine  (cytosol)
   Genes: 47715_._143_._peg_._865

Fatty Acid Degradation
1. Acetyl-CoA:acetyl-CoA C-acetyltransferase, EC 2.3.1.9
   2 Acetyl-CoA <-> CoA + Acetoacetyl-CoA  (cytosol)
   Genes: 47715_._143_._peg_._1197 or 47715_._143_._peg_._1197
2. primary_alcohol:NAD+ oxidoreductase, EC 1.1.1.1, 1.1.1.71
   NAD + 1-Alcohol <-> NADH + H+ + RCHO  (cytosol)
   Genes: 47715_._143_._peg_._1749 or 47715_._143_._peg_._34

Steroid biosynthesis
1. rxn07312, EC 2.1.1.41
   S-Adenosyl-L-methionine + Cycloartenol <-> S-Adenosyl-homocysteine + H+ + 24-Methylenecycloartanol  (cytosol)
   Genes: 47715_._143_._peg_._866
2. S-Adenosyl-L-methionine:zymosterol C-methyltransferase, EC 2.1.1.41
   S-Adenosyl-L-methionine + Zymosterol <-> S-Adenosyl-homocysteine + H+ + Fecosterol  (cytosol)
   Genes: 47715_._143_._peg_._866

fructan biosynthesis
1. sucrose:sucrose 1'-beta-D-fructosyltransferase, EC 2.4.1.99
   2 Sucrose <-> D-Glucose + 1F-beta-D-Fructosylsucrose  (cytosol)
   Genes: 47715_._143_._peg_._115 or 47715_._143_._peg_._1217

glycerol degradation I
1. glycerol transport in/out via diffusion reversible
   Glycerol [cytosol] <-> Glycerol [extracellular]
   Genes: 47715_._143_._peg_._1720 or 47715_._143_._peg_._513

citrate lyase activation
1. ATP:3'-dephospho-CoA 5-triphosphoribosyltransferase, EC 2.4.2.52, 2.7.8.25
   ATP + Dephospho-CoA <-> Adenine + 2'-(5''-triphosphoribosyl)-3'-dephospho-CoA  (cytosol)
   Genes: 47715_._143_._peg_._1073

Clavulanic acid biosynthesis
1. rxn03762, EC 2.5.1.66
   L-Arginine + Glyceraldehyde3-phosphate <-> Phosphate + H+ + L-N2-(2-Carboxyethyl)arginine  (cytosol)
   Genes: 47715_._143_._peg_._2657

Aminobenzoate degradation
1. Acylamide aminohydrolase, EC 3.5.1.4
   H2O + Benzamide -> NH3 + Benzoate  (cytosol)
   Genes: 47715_._143_._peg_._711

Synthesis and degradation of ketone bodies
1. acetyl-CoA:acetoacetyl-CoA C-acetyltransferase (thioester-hydrolysing, carboxymethyl-forming), EC 2.3.3.10, 4.1.3.5
   H2O + Acetyl-CoA + Acetoacetyl-CoA -> CoA + H+ + HMG-CoA  (cytosol)
   Genes: 47715_._143_._peg_._1195

Arachidonic acid metabolism
1. Glutathione: 15-HPETE oxidoreductase, EC 1.11.1.9
   2 GSH + 15(S)-HPETE <-> H2O + Oxidized glutathione + 15(S)-HETE  (cytosol)
   Genes: 47715_._143_._peg_._395
2. Glutathione: 5-HPETE oxidoreductase, EC 1.11.1.9
   2 GSH + 5(S)-HPETE <-> H2O + Oxidized glutathione + 5-HETE  (cytosol)
   Genes: 47715_._143_._peg_._395

Ether lipid metabolism
1. rxn07261, EC 2.7.8.1
   CMP + 2 H+ + Plasmenylethanolamine <-> CDPethanolamine + 1-Alkenyl-2-acylglycerol  (cytosol)
   Genes: 47715_._143_._peg_._978
2. CDPethanolamine:1-alkyl-2-acylglycerol ethanolaminephosphotransferase, EC 2.7.8.1
   CDPethanolamine + 1-Alkyl-2-acylglycerol <-> CMP + 2 H+ + 1-Alkyl-2-acylglycerophosphoethanolamine  (cytosol)
   Genes: 47715_._143_._peg_._978

Lipoic acid metabolism
1. ATP:lipoate adenylyltransferase, EC 2.7.7.63
   ATP + Lipoate <-> PPi + Lipoyl-AMP  (cytosol)
   Genes: 47715_._143_._peg_._1365

succinoglycan biosynthesis
1. UDP galactose:undecaprenyl-phosphate galactose phosphotransferase, EC 2.7.8.6
   UDP-galactose + Undecaprenylphosphate <-> UMP + alpha-D-Galactosyl-diphosphoundecaprenol  (cytosol)
   Genes: 47715_._143_._peg_._1864 or 47715_._143_._peg_._1908

Selenocompound metabolism
1. selenophosphate:L-seryl-tRNASec selenium transferase, EC 2.9.1.1
   H+ + Selenophosphate + L-Seryl-tRNA(Sec) <-> Phosphate + L-Selenocysteinyl-tRNA(Sec)  (cytosol)
   Genes: 47715_._143_._peg_._1307 or 47715_._143_._peg_._301

Polycyclic aromatic hydrocarbon degradation
1. rxn03921, EC 1.2.1.-
   H2O + NAD + 1-Hydroxy-2-naphthaldehyde <-> NADH + 2 H+ + 1-Hydroxy-2-naphthoate  (cytosol)
   Genes: 47715_._143_._peg_._852
2. 2-formylbenzoate:NAD+ oxidoreductase, EC 1.2.1.78
   H2O + NAD + o-Formylbenzoic acid <-> NADH + 2 H+ + Phthalate  (cytosol)
   Genes: 47715_._143_._peg_._852

Lysine degradation
1. 6-Amino-2-oxohexanoate cyclation
   2-Oxo-6-aminocaproate -> H2O + H+ + delta1-Piperideine-2-carboxylate  (cytosol)
2. N2-(D-1-carboxylethyl)-L-lysine:NADP+ oxidoreductase (L-lysine-forming), EC 1.5.1.16
   H2O + NADP + Lysopine <-> NADPH + Pyruvate + L-Lysine + H+  (cytosol)
   Genes: 47715_._143_._peg_._1220

Flavone and flavonol biosynthesis
1. S-Adenosyl-L-methionine:5,7,4'-trihydroxyflavone 4'-O-methyltransferase, EC 2.1.1.75
   S-Adenosyl-L-methionine + Apigenin <-> S-Adenosyl-homocysteine + H+ + Acacetin  (cytosol)
   Genes: 47715_._143_._peg_._639

rubber biosynthesis
1. Farnesyl diphosphate:Isopentenyl diphosphate farnesyl cistransferase, EC 2.5.1.-
   Isopentenyldiphosphate + Farnesyldiphosphate -> PPi + H+ + trans,trans,cis-Geranylgeranyl diphosphate  (cytosol)
   Genes: 47715_._143_._peg_._1478

Nitrogen metabolism
1. nitrite:NADP+ oxidoreductase, EC 1.7.1.2, 1.7.1.3
   H2O + NADP + Nitrite <-> NADPH + H+ + Nitrate  (cytosol)
   Genes: 47715_._143_._peg_._378

sophoraflavanone G biosynthesis
1. dimethylallyl-diphosphate:leachianone-G 2''-dimethylallyltransferase, EC 2.5.1.71
   DMAPP + Leachianone G <-> PPi + H+ + Sophoraflavanone G  (cytosol)
   Genes: 47715_._143_._peg_._1271

glycerol degradation V
1. Phosphoenolpyruvate:glycerone phosphotransferase, EC 2.7.1.121
   Phosphoenolpyruvate + Glycerone <-> Pyruvate + Glycerone-phosphate  (cytosol)
   Genes: 47715_._143_._peg_._2905 or 47715_._143_._peg_._2905 or 47715_._143_._peg_._2903 or 47715_._143_._peg_._2902

heterolactic fermentation
1. rxn11040, EC 1.1.1.343, 1.1.1.44
   NAD + 6-Phospho-D-gluconate <-> NADH + CO2 + D-Ribulose5-phosphate  (cytosol)
   Genes: 47715_._143_._peg_._1295 or 47715_._143_._peg_._2003

ATP biosynthesis
1. F(1)-ATPase, EC 3.6.3.14, 7.1.2.2
   ADP [cytosol] + Phosphate [cytosol] + 4 H+ [extracellular] <-> H2O [cytosol] + ATP [cytosol] + 3 H+ [cytosol]
   Genes: 47715_._143_._peg_._1078 and 47715_._143_._peg_._1079 and 47715_._143_._peg_._1080 and 47715_._143_._peg_._1082 and 47715_._143_._peg_._1083

D-Alanine metabolism
1. alanine racemase, EC 5.1.1.1
   L-Alanine <-> D-Alanine  (cytosol)
   Genes: 47715_._143_._peg_._2648 or 47715_._143_._peg_._1986
2. D-AlanineD-Alanine ligase (ADP-forming), EC 6.3.2.4
   ATP + 2 D-Alanine -> ADP + Phosphate + H+ + Ala-Ala  (cytosol)

Lipopolysaccharide biosynthesis
1. CTP:3-deoxy-D-manno-octulosonate cytidylyltransferase, EC 2.7.7.38
   CTP + KDO -> PPi + H+ + CMP-KDO  (cytosol)
   Genes: 47715_._143_._peg_._1477

superpathway of methylglyoxal degradation
1. D-lactate dehydrogenase, EC 1.1.-.-, 1.1.2.4, 1.1.5.-
   D-Lactate + Ubiquinone-8 -> Pyruvate + Ubiquinol-8  (cytosol)
   Genes: 47715_._143_._peg_._1555 or 47715_._143_._peg_._688

aerobic respiration I (cytochrome c)
1. dihydronicotinamide adenine dinucleotide-coenzyme Q reductase, EC 1.6.5.2, 1.6.5.3, 1.6.5.9
   NADH + H+ + Ubiquinone-8 -> NAD + Ubiquinol-8  (cytosol)
   Genes: 47715_._143_._peg_._1690

dibenzothiophene desulfurization
1. 2'-hydroxybiphenyl-2-sulfinate sulfohydrolase, EC 3.13.1.3
   H2O + 2'-Hydroxybiphenyl-2-sulfinate <-> Sulfite + 2-Biphenylol  (cytosol)
   Genes: 47715_._143_._peg_._37

lactose degradation II
1. 3-Ketolactose galactohydrolase, EC 3.2.1.23
   H2O + 3-Ketolactose <-> beta-D-Glucose + 3-Keto-beta-D-galactose  (cytosol)
   Genes: 47715_._143_._peg_._2536

Carotenoid biosynthesis
1. violaxanthin-neoxanthin isomerase (epoxide-opening), EC 5.3.99.9
   Violaxanthin <-> Neoxanthin  (cytosol)
   Genes: 47715_._143_._peg_._1851 or 47715_._143_._peg_._665
2. violaxanthin-neoxanthin isomerase (epoxide-opening), EC 5.3.99.9
   9'-cis-Neoxanthin <-> 9-cis-Violaxanthin  (cytosol)
   Genes: 47715_._143_._peg_._1851 or 47715_._143_._peg_._665

Cyanoamino acid metabolism
1. (Z)-phenylacetaldehyde-oxime hydro-lyase, EC 4.99.1.7
   (Z)-Phenylacetaldehyde oxime <-> H2O + Benzyl cyanide  (cytosol)
   Genes: 47715_._143_._peg_._2648

ophiobolin F biosynthesis
1. geranylgeranyl-diphosphate:isopentenyl-diphosphate transtransferase, EC 2.5.1.81
   Isopentenyldiphosphate + Geranylgeranyl diphosphate -> PPi + H+ + pendp  (cytosol)
   Genes: (47715_._143_._peg_._1810 or 47715_._143_._peg_._2510) or 47715_._143_._peg_._1809

Metabolism of xenobiotics by cytochrome P450
1. Trichloroethanol:NAD+ oxidoreductase, EC 1.1.1.1
   NADH + H+ + Chloral hydrate <-> H2O + NAD + Trichloroethanol  (cytosol)
   Genes: 47715_._143_._peg_._1749 or 47715_._143_._peg_._34

Glycosphingolipid biosynthesis - ganglio series
1. CMP-N-acetylneuraminate:alpha-N-acetylneuraminyl-2,3-beta-D-galactoside alpha-2,8-N-acetylneuraminyltransferase, EC 2.4.99.8
   CMP-N-acetylneuraminate + GM3 <-> CMP + H+ + GD3  (cytosol)
   Genes: 47715_._143_._peg_._1249
2. D-Galactosyl-N-acetyl-D-galactosaminyl-(N-acetylneuraminyl)-D- galactosyl-D-glucosylceramide galactohydrolase, EC 3.2.1.23
   H2O + GM1 <-> Galactose + GM2  (cytosol)
   Genes: 47715_._143_._peg_._2536

Benzoate degradation
1. 4-Carboxymuconolactone carboxy-lyase, EC 4.1.1.44
   H+ + 4-Carboxymuconolactone -> CO2 + 3-oxoadipate-enol-lactone  (cytosol)
   Genes: 47715_._143_._peg_._2277 or 47715_._143_._peg_._2278
2. 4-hydroxybenzoate,NADH:oxygen oxidoreductase (1-hydroxylating, decarboxylating), EC 1.14.13.64
   H2O + NAD + CO2 + Quinol -> NADH + O2 + 2 H+ + 4-Hydroxybenzoate  (cytosol)

long-chain fatty acid activation
1. acyl-coenzyme A ligase, EC 6.2.1.3
   ATP + CoA + ocdca -> PPi + AMP + H+ + strcoa  (cytosol)
   Genes: 47715_._143_._peg_._2032
2. acyl-coenzyme A ligase, EC 6.2.1.3
   ATP + CoA + Myristic acid -> PPi + AMP + H+ + Myristoyl-CoA  (cytosol)
   Genes: 47715_._143_._peg_._2032

vicianin bioactivation
1. rxn02604, EC 3.2.1.119
   Mandelonitrile + Vicianose <-> H2O + (R)-Vicianin  (cytosol)
   Genes: 47715_._143_._peg_._2357 or 47715_._143_._peg_._2378 or 47715_._143_._peg_._61

L-lysine biosynthesis V
1. rxn04658, EC 1.2.1.-
   NADPH + H+ + N2-Acetyl-L-aminoadipyl-delta-phosphate -> NADP + Phosphate + N2-Acetyl-L-aminoadipate semialdehyde  (cytosol)
   Genes: 47715_._143_._peg_._852

superpathway of cytosolic glycolysis (plants), pyruvate dehydrogenase and TCA cycle
1. 2-Oxoglutarate dehydrogenase complex, EC 1.2.1.M9, 1.2.4.2, 1.8.1.4
   NAD + CoA + 2-Oxoglutarate <-> NADH + CO2 + Succinyl-CoA  (cytosol)
   Genes: 47715_._143_._peg_._2883

Drug metabolism - other enzymes
1. 5-fluorouridine monophosphate:diphosphate phospho-alpha-D-ribosyl-transferase, EC 2.4.2.10
   PRPP + 5-FU <-> PPi + 5-Fluorouridine monophosphate  (cytosol)
   Genes: 47715_._143_._peg_._1165 or 47715_._143_._peg_._1166
2. 5'-deoxy-5-fluorocytidine aminohydrolase, EC 3.5.4.5
   H2O + H+ + 5'-Deoxy-5-fluorocytidine <-> NH3 + Doxifluridine  (cytosol)
   Genes: 47715_._143_._peg_._1253

Styrene degradation
1. AMID5, EC 3.5.1.4
   H2O + Acrylamide -> NH3 + Acrylate  (cytosol)
   Genes: 47715_._143_._peg_._711

C5-Branched dibasic acid metabolism
1. methyloxaloacetate carboxy-lyase (2-oxobutanoate-forming), EC 4.1.1.3
   CO2 + 2-Oxobutyrate <-> H+ + Methyloxaloacetate  (cytosol)
   Genes: 47715_._143_._peg_._1387

Tyrosine metabolism
1. 4-Hydroxyphenylpyruvate:oxygen oxidoreductase (decarboxylating), EC 1.2.3.13
   O2 + 2 p-hydroxyphenylpyruvate <-> 2 CO2 + 2 4-Hydroxyphenylacetate  (cytosol)
   Genes: 47715_._143_._peg_._1193 or 47715_._143_._peg_._672
2. 3,4-Dihydroxyphenylethyleneglycol:NAD+ oxidoreductase, EC 1.1.1.1
   NAD + 3,4-Dihydroxyphenylethyleneglycol <-> NADH + H+ + 3,4-Dihydroxymandelaldehyde  (cytosol)
   Genes: 47715_._143_._peg_._1749 or 47715_._143_._peg_._34

sedoheptulose bisphosphate bypass
1. ATP:Sedoheptulose 7-phosphate 1-phosphotransferase, EC 2.7.1.11
   ATP + Sedoheptulose7-phosphate <-> ADP + H+ + Sedoheptulose 1,7-bisphosphate  (cytosol)
   Genes: 47715_._143_._peg_._889 or 47715_._143_._peg_._2269

pentose phosphate pathway (oxidative branch) I
1. D-glucose-6-phosphate:NADP+ 1-oxidoreductase, EC 1.1.1.363, 1.1.1.49
   NADP + D-glucose-6-phosphate <-> NADPH + H+ + 6-phospho-D-glucono-1-5-lactone  (cytosol)
   Genes: 47715_._143_._peg_._1747

2'-deoxymugineic acid phytosiderophore biosynthesis
1. S-adenosyl-L-methionine:S-adenosyl-L-methionine 3-amino-3-carboxypropyltransferase, EC 2.5.1.43
   3 S-Adenosyl-L-methionine <-> 4 H+ + 3 5-Methylthioadenosine + Nicotianamine  (cytosol)
   Genes: 47715_._143_._peg_._444

superpathway of pentose and pentitol degradation
1. D-Arabinonate hydro-lyase, EC 4.2.1.5
   D-Arabinonate <-> H2O + 2-Dehydro-3-deoxy-D-xylonate  (cytosol)
   Genes: 47715_._143_._peg_._2908

L-leucine degradation I
1. 4-methyl-2-oxopentanoate:NAD+ oxidoreductase (CoA-mehtylpropanoylating), EC 1.2.1.25
   NAD + CoA + 4MOP -> NADH + CO2 + Isovaleryl-CoA  (cytosol)

superpathway of chorismate metabolism
1. 1,4-dihydroxy-2-naphthoate octaprenyltransferase, EC 2.5.1.74
   1-4-Dihydroxy-2-naphthoate + Farnesylfarnesylgeraniol -> CO2 + PPi + 2-Demethylmenaquinol 8  (cytosol)
2. S-adenosylmethione:2-demthylmenaquinole methyltransferase (menaquinone 8), EC 2.1.1.163
   S-Adenosyl-L-methionine + 2-Demethylmenaquinol 8 -> S-Adenosyl-homocysteine + H+ + Menaquinol 8  (cytosol)

L-isoleucine degradation I
1. (S)-3-methyl-2-oxopentanoate:NAD+ 2-oxidoreductase (CoA-methylbutanoylating), EC 1.2.1.-, 1.2.1.25
   NAD + CoA + 3MOP -> NADH + CO2 + 2-Methylbutyryl-CoA  (cytosol)

glycine betaine biosynthesis IV (from glycine)
1. S-adenosyl-L-methionine:N,N-dimethylglycine N-methyltransferase, EC 2.1.1.-, 2.1.1.157, 2.1.1.161
   S-Adenosyl-homocysteine + H+ + BET -> S-Adenosyl-L-methionine + Dimethylglycine  (cytosol)
2. S-adenosyl-L-methionine:sarcosine N-methyltransferase, EC 2.1.1.-, 2.1.1.156, 2.1.1.157
   S-Adenosyl-homocysteine + H+ + Dimethylglycine -> S-Adenosyl-L-methionine + Sarcosine  (cytosol)

poly(ribitol phosphate) wall teichoic acid biosynthesis I (B. subtilis)
1. UDP-N-acetyl-D-mannosamine:N-acetyl-beta-D-glucosaminyldiphosphoundecaprenol beta-1,4-N-acetylmannosaminyltransferase, EC 2.4.1.187
   UDP-N-acetyl-D-mannosamine + Undecaprenyl diphospho N-acetyl-glucosamine -> UDP + N-Acetyl-beta-D-mannosaminyl-1,4-N-acetyl-D- glucosaminyldiphosphoundecaprenol  (cytosol)

enterobacterial common antigen biosynthesis
1. UDP-N-acetyl-D-glucosamine:undecaprenyl-phosphate N-acetyl-D-glucosamine phosphotransferase, EC 2.7.8.33
   UDP-N-acetylglucosamine + Undecaprenylphosphate -> UMP + Undecaprenyl diphospho N-acetyl-glucosamine  (cytosol)